One subsystem of AGORA2 Blautia nov ERR2230061, a genome-scale metabolic model of Blautia nov ERR2230061, version 2.01: 17 reactions and 16 genes.

1. S-adenosylhomocysteine nucleosidase reversible, EC 3.2.2.9
   S-Adenosyl-L-homocysteine + H2O <-> Adenine + S-Ribosyl-L-homocysteine  (cytosol)
   Genes: (ERR2230061.contigs.RAST.CDS.2235 or ERR2230061.contigs.RAST.CDS.3738) and (ERR2230061.contigs.RAST.CDS.3738 or ERR2230061.contigs.RAST.CDS.2235)
   MetaNetX MNXR579

2. S-ribosylhomocysteine cleavage enzyme, EC 4.4.1.21
   S-Ribosyl-L-homocysteine -> 4,5-dihydroxy-2,3-pentanedione + L-homocysteine  (cytosol)
   Genes: ERR2230061.contigs.RAST.CDS.1681
   MetaNetX MNXR4623

3. O-Acetyl-L-homoserine acetate-lyase, EC 2.5.1.49
   O-Acetyl-L-homoserine + Reduced thioredoxin + thiosulfate(2-) <-> Acetate + H+ + L-homocysteine + Sulfite + Oxidized thioredoxin  (cytosol)
   Genes: ERR2230061.contigs.RAST.CDS.4378 or ERR2230061.contigs.RAST.CDS.390
   MetaNetX MNXR93985

4. cysteine synthase (Thiosulfate), EC 2.5.1.47
   O-Acetyl-L-serine + Reduced thioredoxin + thiosulfate(2-) <-> Acetate + L-cysteine + H+ + Sulfite + Oxidized thioredoxin  (cytosol)
   Genes: ERR2230061.contigs.RAST.CDS.3257
   MetaNetX MNXR82091

5. Cysteine Desulfhydrase, EC 4.4.1.1
   L-cysteine + H2O -> Hydrogen sulfide + Ammonium + Pyruvate  (cytosol)
   Genes: ERR2230061.contigs.RAST.CDS.3799
   MetaNetX MNXR82085

6. O-acetylhomoserine (thiol)-lyase, EC 2.5.1.49
   O-Acetyl-L-homoserine + Hydrogen sulfide -> Acetate + H+ + L-homocysteine  (cytosol)
   Genes: ERR2230061.contigs.RAST.CDS.390 or ERR2230061.contigs.RAST.CDS.4378
   MetaNetX MNXR30666

7. 5-MethyltetrahydrofolateL-homocysteine S-methyltransferase, EC 2.1.1.13
   5-Methyltetrahydrofolate + L-homocysteine <-> H+ + L-methionine + 5,6,7,8-Tetrahydrofolate  (cytosol)
   Genes: ERR2230061.contigs.RAST.CDS.280 or ERR2230061.contigs.RAST.CDS.3183
   MetaNetX MNXR3495

8. Methionine Adenosyltransferase, EC 2.5.1.6
   ATP + H2O + L-methionine -> S-Adenosyl-L-methionine + phosphate + Diphosphate  (cytosol)
   Genes: ERR2230061.contigs.RAST.CDS.2645 or ERR2230061.contigs.RAST.CDS.3854
   Rhea 21083; KEGG R00177; MetaNetX MNXR101407

9. cysteine synthase, EC 2.5.1.47
   O-Acetyl-L-serine + Hydrogen sulfide -> Acetate + L-cysteine + H+  (cytosol)
   Genes: ERR2230061.contigs.RAST.CDS.3257
   MetaNetX MNXR30965

10. O-Acetyl-L-homoserine succinate-lyase (adding cysteine), EC 2.5.1.48
   O-Acetyl-L-homoserine + L-cysteine -> Acetate + L-cystathionine + H+  (cytosol)
   Genes: ERR2230061.contigs.RAST.CDS.3800
   MetaNetX MNXR79604

11. cystathionine b-lyase, EC 4.4.1.8
   L-cystathionine + H2O -> L-homocysteine + Ammonium + Pyruvate  (cytosol)
   Genes: ERR2230061.contigs.RAST.CDS.3799
   MetaNetX MNXR93712

12. O-succinylhomoserine lyase reversible, EC 4.2.99.9
   L-cysteine + O-Succinyl-L-homoserine <-> L-cystathionine + H+ + Succinate  (cytosol)
   Genes: ERR2230061.contigs.RAST.CDS.3800
   MetaNetX MNXR15065

13. O-succinylhomoserine lyase (H2S), irreversible, EC 4.2.99.9
   Hydrogen sulfide + O-Succinyl-L-homoserine -> H+ + L-homocysteine + Succinate  (cytosol)
   Genes: ERR2230061.contigs.RAST.CDS.390 or ERR2230061.contigs.RAST.CDS.4378
   MetaNetX MNXR32404

14. homoserine O-succinyltransferase, EC 2.3.1.46
   L-homoserine + Succinyl-CoA -> CoA + O-Succinyl-L-homoserine  (cytosol)
   Genes: ERR2230061.contigs.RAST.CDS.756
   MetaNetX MNXR3051

15. O-succinylhomoserine lyase (elimination)
   H2O + O-Succinyl-L-homoserine -> 2-Oxobutanoate + H+ + Ammonium + Succinate  (cytosol)
   Genes: ERR2230061.contigs.RAST.CDS.3800

16. Serine acetyltransferase (EC 2.3.1.30)
   Acetyl-CoA + L-serine -> O-Acetyl-L-serine + CoA  (cytosol)
   Genes: ERR2230061.contigs.RAST.CDS.1363
   MetaNetX MNXR4808

17. L-Serine Ammonia-Lyase Ec:4.3.1.17
   L-serine -> Ammonium + Pyruvate  (cytosol)
   Genes: ERR2230061.contigs.RAST.CDS.2760 and ERR2230061.contigs.RAST.CDS.2759
   MetaNetX MNXR84190

Subsystem: Methionine and cysteine metabolism